AraGEM (desmondlun/MOST): Biotin metabolism
Organism: Arabidopsis thaliana
7 reactions and 6 genes.

reaction | equation | compartment | EC | gene rule | PMID
R04869_c: ubiquitin thiolesterase otubain-like protein | Holo-[carboxylase] -> N6-D-Biotinyl-L-lysine + Peptide | cytosol | 3.4.-.- | AT1G28120 or CSN5B [AT1G71230] or AT5G27430 | -
R01078N_c: biotin synthase (BioB) (BIO2) | Dethiobiotin + Sulfur -> Biotin_c | cytosol | 2.8.1.6 | - | -
R03182_c: dethiobiotin synthetase | ATP_c + 7,8-Diaminononanoate + CO2_c -> ADP_c + Orthophosphate_c + Dethiobiotin | cytosol | 6.3.3.3 | - | -
R01078_c: Dethiobiotin:sulfur sulfurtransferase | Dethiobiotin + Sulfur + 2 S-Adenosyl-L-methionine -> Biotin_c + 2 L-Methionine + 2 5'-Deoxyadenosine | cytosol | 2.8.1.6 | BIO2 [AT2G43360] | -
R03231_c: aminotransferase class-III family | S-Adenosyl-L-methionine + 8-Amino-7-oxononanoate -> S-Adenosyl-4-methylthio-2-oxobutanoate + 7,8-Diaminononanoate | cytosol | 2.6.1.62 | BIO1 [AT5G57590] | -
R03209_c: 6-carboxyhexanoate--CoA ligase | ATP_c + 6-Carboxyhexanoate + CoA_c -> AMP_c + Pyrophosphate_c + 6-Carboxyhexanoyl-CoA | cytosol | 6.2.1.14 | - | -
R03210_c: 8-amino-7-oxononanoate synthase | 6-Carboxyhexanoyl-CoA + L-Alanine_c -> 8-Amino-7-oxononanoate + CoA_c + CO2_c | cytosol | 2.3.1.47 | BIOF [AT5G04620] | -

Genes: BIO1, AT1G28120, CSN5B, AT5G27430, BIOF, BIO2